MR1 (Unsaif/metabolic_modelling_advancements): Histidine metabolism
Organism: Shewanella oneidensis
14 reactions and 16 genes.
The model file names no subsystems; reactions are grouped by the subsystem or pathway that their identifiers have in BiGG, VMH, KEGG or MetaCyc, so a group may be only a fragment of its pathway.

reaction | equation | compartment | EC | gene rule | PMID
Phosphoribosylpyrophosphate synthetase | ATP + Alpha-D-Ribose 5-phosphate ⇌ AMP + H+ + 5-Phospho-alpha-D-ribose 1-diphosphate | cytosol | 2.7.6.1 | NP_717587.1 or NP_719370.1 | -
ATP phosphoribosyltransferase | ATP + 5-Phospho-alpha-D-ribose 1-diphosphate → Diphosphate + 1-(5-Phosphoribosyl)-ATP | cytosol | 2.4.2.17 | NP_717677.1 | -
Phosphoribosyl-ATP pyrophosphatase | H2O + 1-(5-Phosphoribosyl)-ATP → H+ + Diphosphate + 1-(5-Phosphoribosyl)-AMP | cytosol | 3.6.1.31 | NP_717670.1 | -
Phosphoribosyl-AMP cyclohydrolase | H2O + 1-(5-Phosphoribosyl)-AMP → 1-(5-Phosphoribosyl)-5-[(5-phosphoribosylamino)methylideneamino]imidazole-4-carboxamide | cytosol | 3.5.4.19 | NP_717670.1 | -
1-(5-phosphoribosyl)-5-[(5-phosphoribosylamino)methylideneamino)imidazole-4-carboxamide isomerase | 1-(5-Phosphoribosyl)-5-[(5-phosphoribosylamino)methylideneamino]imidazole-4-carboxamide ⇌ 5-[(5-phospho-1-deoxyribulos-1-ylamino)methylideneamino]-1-(5-phosphoribosyl)imidazole-4-carboxamide | cytosol | 5.3.1.16 | NP_717672.1 | -
Imidazole-glycerol-3-phosphate synthase | L-Glutamine + 5-[(5-phospho-1-deoxyribulos-1-ylamino)methylideneamino]-1-(5-phosphoribosyl)imidazole-4-carboxamide → 5-Amino-1-(5-Phospho-D-ribosyl)imidazole-4-carboxamide + D-erythro-1-(Imidazol-4-yl)glycerol 3-phosphate + L-Glutamate + H+ | cytosol | 4.1.3.- | NP_717671.1 and NP_717673.1 | -
Imidazoleglycerol-phosphate dehydratase | D-erythro-1-(Imidazol-4-yl)glycerol 3-phosphate → H2O + 3-(Imidazol-4-yl)-2-oxopropyl phosphate | cytosol | 4.2.1.19 | NP_717674.1 | -
Histidinol-phosphate transaminase | L-Glutamate + 3-(Imidazol-4-yl)-2-oxopropyl phosphate → 2-Oxoglutarate + L-Histidinol phosphate | cytosol | 2.6.1.9 | NP_717675.1 | -
Histidinol-phosphatase | H2O + L-Histidinol phosphate → L-Histidinol + Phosphate | cytosol | 3.1.3.15 | NP_717674.1 | -
Histidinol dehydrogenase | H2O + L-Histidinol + 2 NAD+ → 3 H+ + L-Histidine + 2 NADH | cytosol | 1.1.1.23 | NP_717676.1 | -
Histidase r | L-Histidine → Ammonium + Urocanate | cytosol | 4.3.1.3 | NP_715740.1 or NP_718622.2 or NP_719898.1 | -
Urocanase | H2O + Urocanate → 4-Imidazolone-5-propanoate | cytosol | 4.2.1.49 | NP_715739.1 | -
Imidazolonepropionase | H2O + 4-Imidazolone-5-propanoate → H+ + N-Formimidoyl-L-glutamate | cytosol | 3.5.2.7 | NP_715737.1 | -
Formimidoylglutamase | H+ + H2O + N-Formimidoyl-L-glutamate → L-Glutamate + Formamide | cytosol | 3.5.3.8 | NP_719726.2 | -

Genes: NP_717677.1, NP_719726.2, NP_715740.1, NP_718622.2, NP_719898.1, NP_717676.1, NP_717674.1, NP_717675.1, NP_717671.1, NP_717673.1, NP_715737.1, NP_717670.1, NP_717672.1, NP_717587.1, NP_719370.1, NP_715739.1